1496.5705.PATRIC.KEGGprot.bhi (csbl/cdifficile_diet_interactions): Thiamine metabolism
Organism: an organism or community that the file does not name
9 reactions and 16 genes.
The model file names no subsystems; reactions are grouped by the subsystem or pathway that their identifiers have in BiGG, VMH, KEGG or MetaCyc, so a group may be only a fragment of its pathway.
The model names genes by KEGG entries, such as cdc:CD196_1067. These are probably homologs, not this organism's own genes.

reaction | equation | compartment | EC | gene rule | PMID
rxn27845_c: 1-Deoxy-D-Xylulose-5-Phosphate Synthase | Pyruvate + H+ + Glyceraldehyde3-phosphate => 1-deoxy-D-xylulose5-phosphate + CO2 | cytosol | 2.2.1.7 | cdc:CD196_1067 | -
rxn31983_c: Hydroxyethylthiazole Kinase | 4-Methyl-5--2-hydroxyethyl-thiazole + ATP <=> ADP + H+ + 4-Methyl-5--2-phosphoethyl-thiazole | cytosol | 2.7.1.50 | cdf:CD630_16000 or beo:BEH_07000 or bmet:BMMGA3_07545 | -
rxn29006_c: Tmp-Ppase | 4-Methyl-5--2-phosphoethyl-thiazole + 4-Amino-2-methyl-5-diphosphomethylpyrimidine + H+ <=> PPi + Thiamine phosphate | cytosol | 2.5.1.3 | cdf:CD630_17060 or cdf:CD630_16010 or pbj:VN24_01925 | -
rxn33098_c: Rxnqt-4191.D | Thiamine phosphate + H2O => Thiamin + Phosphate + H+ | cytosol | 3.1.3.-, 3.1.3.100, 3.1.3.2 | psuu:Psuf_007680 or cdf:CD630_25760 or llm:llmg_1854 or elim:B2M23_06930 or pdc:CDIF630_03668 | -
rxn32226_c: Thiamine Pyrophosphokinase | ATP + Thiamin <=> AMP + TPP + H+ | cytosol | 2.7.6.2 | jpo:G7058_02120 or cdf:CD630_25740 | -
rxn31790_c: Thiamin Diphosphate Phosphohydrolase | TPP + H2O <=> Phosphate + H+ + Thiamine phosphate | cytosol | 3.6.1.15 | psuu:Psuf_007680 or cdf:CD630_25760 or elim:B2M23_06930 or pdc:CDIF630_03668 | -
rxn28046_c: Hydroxymethylpyrimidine Kinase (Phosphorylating) | Toxopyrimidine + ATP <=> ADP + H+ + 4-Amino-5-phosphomethyl-2-methylpyrimidine | cytosol | 2.7.1.49 | cdf:CD630_15990 | -
rxn28109_c: Hydroxymethylpyrimidine Phosphokinase | 4-Amino-5-phosphomethyl-2-methylpyrimidine + ATP <=> ADP + 4-Amino-2-methyl-5-diphosphomethylpyrimidine | cytosol | 2.7.4.7 | cdf:CD630_15990 | -
rxn16823_c: 2-(2-carboxy-4-methylthiazol-5-yl)ethyl phosphate isomerase | (2R,5Z)-4-methyl-5-[2-(phosphonatooxy)ethylidene]-2,5-dihydro-1,3-thiazole-2-carboxylate => 2-(2-Carboxy-4-methylthiazol-5-yl)ethyl phosphate | cytosol | 5.3.99.10 | bthi:BTK_04255 | -

Genes: psuu:Psuf_007680, cdf:CD630_25760, llm:llmg_1854, elim:B2M23_06930, pdc:CDIF630_03668, jpo:G7058_02120, cdf:CD630_25740, cdc:CD196_1067, cdf:CD630_17060, cdf:CD630_16010, pbj:VN24_01925, cdf:CD630_16000, beo:BEH_07000, bmet:BMMGA3_07545, cdf:CD630_15990, bthi:BTK_04255